Fructose and mannose metabolism in Roseburia sp. CAG:197 (metagenomic species pangenome msp_0169)
Subsystem of Gut microbiome atlas model msp_0169, a genome-scale metabolic model of Roseburia sp. CAG:197 (metagenomic species pangenome msp_0169). It holds 10 reactions.
The model file names no subsystems; reactions are grouped by the subsystem or pathway that their identifiers have in BiGG, VMH, KEGG or MetaCyc, so a group may be only a fragment of its pathway.

- GDP-mannose => H2O + GDP-4-dehydro-D-rhamnose in the cytosol. GDPmannose 4,6-hydro-lyase (EC 4.2.1.47), no gene assigned.
- NADPH + D-Glucose + H+ => NADP + Sorbitol in the cytosol. alpha-D-Glucose:NADP+ 1-oxidoreductase (EC 1.1.1.21), no gene assigned.
- NAD + Sorbitol <=> NADH + H+ + D-Fructose in the cytosol. D-Glucitol:NAD+ 2-oxidoreductase (EC 1.1.1.14, 1.1.1.15), no gene assigned.
- H+ + D-Fructose + Protein N-pros-phosphohistidine => D-fructose-1-phosphate + Protein histidine in the cytosol. Protein-N(pai)-phosphohistidine:sugar N(pai)-phosphotransferase (EC 2.7.1.69), no gene assigned.
- ATP + D-fructose-1-phosphate => ADP + D-fructose-1,6-bisphosphate in the cytosol. ATP:D-fructose-1-phosphate 6-phosphotransferase (EC 2.7.1.56), no gene assigned.
- D-fructose-1-phosphate => Glycerone-phosphate + D-Glyceraldehyde in the cytosol. D-Fructose 1-phosphate D-glyceraldehyde-3-phosphate-lyase (EC 4.1.2.13), no gene assigned.
- L-Fuculose1-phosphate <=> Glycerone-phosphate + L-Lactaldehyde in the cytosol. L-Fuculose-1-phosphate lactaldehyde-lyase (EC 4.1.2.17), no gene assigned.
- D-mannose-6-phosphate <=> D-Mannose1-phosphate in the cytosol. D-Mannose 6-phosphate 1,6-phosphomutase (EC 5.4.2.8), no gene assigned.
- NADPH + H+ + L-Sorbose 1P => NADP + Sorbitol 6-phosphate in the cytosol. rxn02313 (EC 1.1.1.-), no gene assigned.
- H+ + D-Mannitol + Protein N-pros-phosphohistidine => D-mannitol-1-phosphate + Protein histidine in the cytosol. Protein-N(pai)-phosphohistidine:sugar N(pai)-phosphotransferase (EC 2.7.1.69), no gene assigned.